YH_bin_32_pep (JianfengLiu1/Biohydrogen_GEMs_iMeta): Glutamate metabolism
Organism: an organism or community that the file does not name
5 reactions and 6 genes.
The model file names no subsystems; reactions are grouped by the subsystem or pathway that their identifiers have in BiGG, VMH, KEGG or MetaCyc, so a group may be only a fragment of its pathway.

- N-Acetyl-D-glucosamine 1-phosphate + H+ + UTP ⇌ Diphosphate + UDP-N-acetyl-D-galactosamine in the cytosol. UDP N acetylglucosamine diphosphorylase (EC 2.7.7.23), encoded by YH_bin_32_GM001475. MetaNetX MNXR105047.
- ATP + L-Glutamate + Ammonium → ADP + L-Glutamine + H+ + Phosphate in the cytosol. Glutamine synthetase (EC 6.3.1.2), encoded by YH_bin_32_GM000025 or YH_bin_32_GM001709. Rhea 16169, 16170; KEGG R00253; MetaNetX MNXR100024.
- L-Glutamine + H2O → L-Glutamate + Ammonium in the cytosol. Glutaminase (EC 1.4.1.13, 1.4.7.1, 3.5.1.2, 3.5.1.38, 4.3.3.6, 6.3.4.2, 6.3.5.2, 6.3.5.4, 6.3.5.5), encoded by YH_bin_32_GM001106. Rhea 15889, 15890; KEGG R00256; MetaNetX MNXR100030.
- 2-Oxoglutarate + L-Glutamine + H+ + NADH → 2 L-Glutamate + NAD+ in the cytosol. Glutamate synthase  NADH2 (EC 1.4.1.14), encoded by YH_bin_32_GM001078. Rhea 13753, 13754; KEGG R00093; MetaNetX MNXR100289.
- 2-Oxoglutarate + L-Glutamine + H+ + NADPH → 2 L-Glutamate + NADP+ in the cytosol. Glutamate synthase (NADPH) (EC 1.4.1.13), encoded by YH_bin_32_GM000904. Rhea 15501, 15502; KEGG R00114; MetaNetX MNXR100291.